Valine, leucine, and isoleucine metabolism in Escherichia coli MP021017 10
Subsystem of AGORA2 Escherichia coli MP021017 10, a genome-scale metabolic model of Escherichia coli MP021017 10, version 2.01. It holds 32 reactions and 37 genes.

1. acyl-CoA dehydrogenase (Isobutiryl-CoA), EC 1.3.8.1
   2 isobutyryl-CoA(4-) + O2 => 2 2-Methylprop-2-enoyl-CoA + 2 H2O  (cytosol)
   Genes: ECMP02101710_RS20530

2. (2S)-alpha-Leucine 2,3-aminomutase
   L-leucine <=> (3R)-beta-Leucine  (cytosol)
   Genes: ECMP02101710_RS10505

3. dihydroxy-acid dehydratase (2,3-dihydroxy-3-methylbutanoate), EC 4.2.1.9
   (R)-2,3-Dihydroxy-3-methylbutanoate => 3-methyl-2-oxobutanoate + H2O  (cytosol)
   Genes: 1116064.3.4519.peg

4. 3-methyl-2-oxobutanoate synthase, EC 2.3.3.13, 4.1.3.12
   3-Carboxy-3-hydroxy-4-methylpentanoate + CoA + H+ <=> 3-methyl-2-oxobutanoate + Acetyl-CoA + H2O  (cytosol)
   Genes: 1116064.3.368.peg

5. Valine Transaminase, EC 2.6.1.42, 2.6.1.6
   2-Oxoglutarate + L-valine <=> 3-methyl-2-oxobutanoate + L-glutamate  (cytosol)
   Genes: 1116064.3.4518_18.peg

6. Valine-pyruvate aminotransferase, reversible, EC 2.6.1.66
   Pyruvate + L-valine <=> 3-methyl-2-oxobutanoate + L-alanine  (cytosol)
   Genes: 1116064.3.4287.peg

7. Isoleucine Transaminase, EC 2.6.1.42
   2-Oxoglutarate + L-isoleucine <=> 3-methyl-2-oxopentanoate + L-glutamate  (cytosol)
   Genes: 1116064.3.4518_18.peg

8. 2-oxoisovalerate dehydrogenase (acylating; 3-methyl-2-oxopentanoate), EC 1.2.1.25
   3-methyl-2-oxopentanoate + CoA + NAD+ => 2-methylbutanoyl-CoA(4-) + CO2 + NADH  (cytosol)

9. (S)-2-methylbutanoyl-CoA:oxygen 2,3-oxidoreductase, EC 1.3.8.1
   2 2-methylbutanoyl-CoA(4-) + O2 => 2 2-methylcrotonoyl-CoA(4-) + 2 H2O  (cytosol)
   Genes: ECMP02101710_RS20530

10. Leucine Transaminase, EC 2.6.1.42, 2.6.1.6, 2.6.1.67
   2-Oxoglutarate + L-leucine <=> 4-methyl-2-oxopentanoate + L-glutamate  (cytosol)
   Genes: 1116064.3.4518_18.peg

11. 2-oxoisovalerate dehydrogenase (acylating; 4-methyl-2-oxopentaoate), EC 1.2.1.25
   4-methyl-2-oxopentanoate + CoA + NAD+ <=> CO2 + Isovaleryl-CoA + NADH  (cytosol)

12. 3-Methylbutanoyl-CoA:(acceptor) 2,3-oxidoreductase, EC 1.3.8.4
   FAD + Isovaleryl-CoA <=> 3-methylbut-2-enoyl-CoA(4-) + FADH2  (cytosol)
   Genes: WP_001412132.1

13. 3 hydroxyisobutyrate dehydrogenase, EC 1.1.1.31
   3-hydroxy-2-methylpropanoate + NAD+ => 2-methyl-3-oxopropanoate + H+ + NADH  (cytosol)
   Genes: ECMP02101710_RS02250 or ECMP02101710_RS10140

14. (2R,3S)-3-methylmalate:NAD+ oxidoreductase
   D-erythro-3-Methylmalate + NAD+ => 2-Oxobutanoate + CO2 + NADH  (cytosol)
   Genes: 1116064.3.367.peg

15. (S)-2-Aceto-2-hydroxybutanoate pyruvate-lyase (carboxylating), EC 2.2.1.6
   2-Oxobutanoate + Hydroxy ethyl Thiamin diphosphate <=> (S)-2-Aceto-2-hydroxybutanoate + Thiamine diphosphate  (cytosol)
   Genes: 1116064.3.373_6.peg or 1116064.3.374_7.peg or 1116064.3.4420_7.peg or 1116064.3.4421_6.peg or 1116064.3.4516_6.peg or 1116064.3.4517_7.peg

16. (S)-2-Aceto-2-hydroxybutanoate isomerase, EC 1.1.1.86, 5.4.99.3
   (S)-2-Aceto-2-hydroxybutanoate <=> (R)-3-Hydroxy-3-methyl-2-oxopentanoate  (cytosol)
   Genes: (WP_001295253.1 or ECMP02101710_RS02595) or (WP_001295253.1 or ECMP02101710_RS02595)

17. (R)-2,3-Dihydroxy-3-methylpentanoate:NADP+ oxidoreductase, EC 1.1.1.86
   (R)-2,3-Dihydroxy-3-methylpentanoate + NADP+ <=> (R)-3-Hydroxy-3-methyl-2-oxopentanoate + H+ + NADPH  (cytosol)
   Genes: (WP_001295253.1 or ECMP02101710_RS02595) or (WP_001295253.1 or ECMP02101710_RS02595)

18. ketol-acid reductoisomerase (2-Acetolactate), EC 1.1.1.86
   (S)-2-Aceto-2-hydroxybutanoate + H+ + NADPH <=> (R)-2,3-Dihydroxy-3-methylpentanoate + NADP+  (cytosol)
   Genes: 1116064.3.4522.peg

19. Dihydroxy-acid dehydratase (2,3-dihydroxy-3-methylpentanoate), EC 4.2.1.9
   (R)-2,3-Dihydroxy-3-methylpentanoate => 3-methyl-2-oxopentanoate + H2O  (cytosol)
   Genes: 1116064.3.4519.peg

20. pyruvatethiamin diphosphate acetaldehydetransferase, EC 2.2.1.6
   H+ + Pyruvate + Thiamine diphosphate => CO2 + Hydroxy ethyl Thiamin diphosphate  (cytosol)
   Genes: ((WP_001300383.1 or ECMP02101710_RS21235 or ECMP02101710_RS02620 or ECMP02101710_RS03100) and (ECMP02101710_RS03095 or ECMP02101710_RS02625 or ECMP02101710_RS21240)) or (ECMP02101710_RS21070 or WP_000003820.1)

21. 2-Acetolactate pyruvate-lyase (carboxylating), EC 2.2.1.6
   (S)-2-Acetolactate + Thiamine diphosphate <=> Hydroxy ethyl Thiamin diphosphate + Pyruvate  (cytosol)
   Genes: 1116064.3.373_6.peg or 1116064.3.374_7.peg or 1116064.3.4420_7.peg or 1116064.3.4421_6.peg or 1116064.3.4516_6.peg or 1116064.3.4517_7.peg

22. Lipoamide synthase, EC 1.2.4.1
   S-Acetyldihydrolipoamide + Thiamine diphosphate => Hydroxy ethyl Thiamin diphosphate + lipoamide  (cytosol)
   Genes: WP_000003820.1 or ECMP02101710_RS21070

23. 3-isopropylmalate dehydrogenase (EC 1.1.1.85)
   3-Carboxy-2-hydroxy-4-methylpentanoate + NAD+ <=> 3-Carboxy-4-methyl-2-oxopentanoate + H+ + NADH  (cytosol)
   Genes: 1116064.3.367.peg

24. 2-Oxo-4-methyl-3-carboxypentanoate decarboxylation, EC 1.1.1.85
   3-Carboxy-4-methyl-2-oxopentanoate + H+ => 4-methyl-2-oxopentanoate + CO2  (cytosol)

25. 3-isopropylmalate dehydratase, EC 4.2.1.33
   3-Carboxy-2-hydroxy-4-methylpentanoate <=> 2-Isopropylmaleate + H2O  (cytosol)
   Genes: 1116064.3.365_16.peg or 1116064.3.366_15.peg

26. 2-isopropylmalate hydratase, EC 4.2.1.33
   2-Isopropylmaleate + H2O <=> 3-Carboxy-3-hydroxy-4-methylpentanoate  (cytosol)
   Genes: 1116064.3.365_16.peg or 1116064.3.366_15.peg

27. ketol-acid reductoisomerase (2,3-dihydroxy-3-methylbutanoate), EC 1.1.1.86
   (R)-2,3-Dihydroxy-3-methylbutanoate + NADP+ <=> (S)-2-Acetolactate + H+ + NADPH  (cytosol)
   Genes: 1116064.3.4522.peg

28. (S)-2-Acetolactate isomerase, EC 5.4.99.3, 1.1.1.86
   (S)-2-Acetolactate <=> 2-Oxo-3-hydroxyisovalerate  (cytosol)
   Genes: 1116064.3.4522.peg

29. ketol-acid reductoisomerase (2,3-dihydroxy-3-methylbutanoate), EC 1.1.1.86
   (R)-2,3-Dihydroxy-3-methylbutanoate + NADP+ <=> 2-Oxo-3-hydroxyisovalerate + H+ + NADPH  (cytosol)
   Genes: 1116064.3.4522.peg

30. 2-Methylacetyl-CoA thiolase, EC 2.3.1.16
   2-methylacetoacetyl-CoA(4-) + CoA => Acetyl-CoA + Propanoyl-CoA  (cytosol)
   Genes: WP_001694111.1 or ECMP02101710_RS10135 or WP_000438729.1 or ECMP02101710_RS10705 or ECMP02101710_RS02255

31. Methylmalonyl Coenzyme A Decarboxylase, EC 4.1.1.9
   H+ + (S)-methylmalonyl-CoA(5-) => CO2 + Propanoyl-CoA  (cytosol)
   Genes: WP_000122080.1 or ECMP02101710_RS07020

32. (2R,3S)-2-methylmalyl-CoA hydro-lyase (2-methylfumaryl-CoA-forming)
   L-erythro-3-Methylmalyl-CoA <=> H2O + H+ + Mesaconyl-CoA  (cytosol)
   Genes: ECMP02101710_RS10140 or ECMP02101710_RS02250